D-Alanine metabolism in Enterobacter cloacae UCI 24
Subsystem of 1400147.3 (emmamglass/ProbioticsAndWomensHealth), a genome-scale metabolic model of Enterobacter cloacae UCI 24. It holds 3 reactions and 10 genes.
The model file names no subsystems; reactions are grouped by the subsystem or pathway that their identifiers have in BiGG, VMH, KEGG or MetaCyc, so a group may be only a fragment of its pathway.
Identifiers like ekb:BFV64_01430 are KEGG genes, often of other species, which seem to stand in for this genome's matching genes.

1. ALAR, EC 5.1.1.1
   L-Alanine <=> D-Alanine  (cytosol)
   Genes: ekb:BFV64_01430 or ecln:ECNIH4_09625 or rrs:RoseRS_2559

2. ALAALAr, EC 6.3.2.4
   ATP + 2 D-Alanine => Ala-Ala + ADP + Phosphate + H+  (cytosol)
   Genes: mbg:BN140_1773 or ecln:ECNIH4_19130 or ecln:ECNIH4_17865 or gme:Gmet_0415

3. D-Alanine:poly(ribitol phosphate) ligase (AMP-forming), EC 6.1.1.13
   (Ribitol phosphate)n + ATP + D-Alanine <=> O-D-Alanyl-poly(ribitol phosphate) + PPi + AMP + H+  (cytosol)
   Genes: ecln:ECNIH4_14705 or ecln:ECNIH4_14700 or aell:AELL_1284

Genes: ekb:BFV64_01430, ecln:ECNIH4_09625, rrs:RoseRS_2559, mbg:BN140_1773, ecln:ECNIH4_19130, ecln:ECNIH4_17865, gme:Gmet_0415, ecln:ECNIH4_14705, ecln:ECNIH4_14700, aell:AELL_1284